iYL1228 strain model KP12771: Membrane Lipid Metabolism
Organism: Klebsiella pneumoniae strain KP12771
41 reactions and 16 genes.

1. Acyl-CoA dehydrogenase (octadecanoyl-CoA) (ACOAD8f)
   FAD + Stearoyl-CoA (n-C18:0CoA) <=> FADH2 + Trans-Octadec-2-enoyl-CoA  (cytosol)
   Genes: fadE [KPN_00235]

2. 3-hydroxyacyl-CoA dehydratase (3-hydroxyoctadecanoyl-CoA) (ECOAH8), EC 4.2.1.134, 4.2.1.17
   (S)-3-Hydroxyoctadecanoyl-CoA <=> H2O + Trans-Octadec-2-enoyl-CoA  (cytosol)
   Genes: fadB [KPN_04340] or yfcX [KPN_02723]

3. 3-hydroxyacyl-CoA dehydratase (3-hydroxybutanoyl-CoA) (ECOAH1), EC 4.2.1.150, 4.2.1.17, 4.2.1.55
   (S)-3-Hydroxybutanoyl-CoA <=> Crotonoyl-CoA + H2O  (cytosol)
   Genes: yfcX [KPN_02723] or fadB [KPN_04340]

4. Acyl-CoA dehydrogenase (butanoyl-CoA) (ACOAD1f), EC 1.3.3.6, 1.3.8.1, 1.3.8.7
   Butanoyl-CoA + FAD <=> Crotonoyl-CoA + FADH2  (cytosol)
   Genes: fadE [KPN_00235]

5. 3-hydroxyacyl-CoA dehydratase (3-hydroxyhexanoyl-CoA) (ECOAH2), EC 4.2.1.17, 4.2.1.74
   (S)-3-Hydroxyhexanoyl-CoA <=> H2O + Trans-Hex-2-enoyl-CoA  (cytosol)
   Genes: yfcX [KPN_02723] or fadB [KPN_04340]

6. Acyl-CoA dehydrogenase (hexanoyl-CoA) (ACOAD2f), EC 1.3.99.3
   FAD + Hexanoyl-CoA (n-C6:0CoA) <=> FADH2 + Trans-Hex-2-enoyl-CoA  (cytosol)
   Genes: fadE [KPN_00235]

7. 3-hydroxyacyl-CoA dehydratase (3-hydroxyoctanoyl-CoA) (ECOAH3), EC 4.2.1.17, 4.2.1.74
   (S)-3-Hydroxyoctanoyl-CoA <=> H2O + Trans-Oct-2-enoyl-CoA  (cytosol)
   Genes: yfcX [KPN_02723] or fadB [KPN_04340]

8. Acyl-CoA dehydrogenase (octanoyl-CoA) (ACOAD3f), EC 1.3.3.6, 1.3.8.7, 1.3.8.8
   FAD + Octanoyl-CoA (n-C8:0CoA) <=> FADH2 + Trans-Oct-2-enoyl-CoA  (cytosol)
   Genes: fadE [KPN_00235]

9. 3-hydroxyacyl-CoA dehydratase (3-hydroxydecanoyl-CoA) (ECOAH4), EC 4.2.1.17, 4.2.1.74
   (S)-3-Hydroxydecanoyl-CoA <=> Trans-Dec-2-enoyl-CoA + H2O  (cytosol)
   Genes: fadB [KPN_04340] or yfcX [KPN_02723]

10. Acyl-CoA dehydrogenase (decanoyl-CoA) (ACOAD4f), EC 1.3.99.3
   Decanoyl-CoA (n-C10:0CoA) + FAD <=> Trans-Dec-2-enoyl-CoA + FADH2  (cytosol)
   Genes: fadE [KPN_00235]

11. 3-hydroxyacyl-CoA dehydratase (3-hydroxydodecanoyl-CoA) (ECOAH5), EC 4.2.1.17, 4.2.1.74
   (S)-3-Hydroxydodecanoyl-CoA <=> Trans-Dodec-2-enoyl-CoA + H2O  (cytosol)
   Genes: fadB [KPN_04340] or yfcX [KPN_02723]

12. Acyl-CoA dehydrogenase (dodecanoyl-CoA) (ACOAD5f), EC 1.3.3.6, 1.3.8.7, 1.3.8.8
   Dodecanoyl-CoA (n-C12:0CoA) + FAD <=> Trans-Dodec-2-enoyl-CoA + FADH2  (cytosol)
   Genes: fadE [KPN_00235]

13. 3-hydroxyacyl-CoA dehydratase (3-hydroxytetradecanoyl-CoA) (ECOAH6), EC 4.2.1.17, 4.2.1.74
   (S)-3-Hydroxytetradecanoyl-CoA <=> H2O + Trans-Tetradec-2-enoyl-CoA  (cytosol)
   Genes: fadB [KPN_04340] or yfcX [KPN_02723]

14. Acyl-CoA dehydrogenase (tetradecanoyl-CoA) (ACOAD6f), EC 1.3.3.6, 1.3.8.7, 1.3.8.8
   FAD + Tetradecanoyl-CoA (n-C14:0CoA) <=> FADH2 + Trans-Tetradec-2-enoyl-CoA  (cytosol)
   Genes: fadE [KPN_00235]

15. 3-hydroxyacyl-CoA dehydratase (3-hydroxyhexadecanoyl-CoA) (ECOAH7), EC 4.2.1.17, 4.2.1.74
   (S)-3-Hydroxyhexadecanoyl-CoA <=> H2O + Trans-Hexadec-2-enoyl-CoA  (cytosol)
   Genes: fadB [KPN_04340] or yfcX [KPN_02723]

16. Acyl-CoA dehydrogenase (hexadecanoyl-CoA) (ACOAD7f), EC 1.3.3.6, 1.3.8.7, 1.3.8.8
   FAD + Palmitoyl-CoA (n-C16:0CoA) <=> FADH2 + Trans-Hexadec-2-enoyl-CoA  (cytosol)
   Genes: fadE [KPN_00235]

17. 3-hydroxyacyl-CoA dehydrogenase (acetoacetyl-CoA) (HACD1i), EC 1.1.1.35
   (S)-3-Hydroxybutanoyl-CoA + NAD+ => Acetoacetyl-CoA + H+ + NADH  (cytosol)
   Genes: yfcX [KPN_02723] or fadB [KPN_04340]

18. 3-ketoacyl-CoA thiolase (KAT1), EC 2.3.1.9
   Acetoacetyl-CoA + CoA => 2 Acetyl-CoA  (cytosol)
   Genes: yfcY [KPN_02724] or fadA [KPN_04339]

19. Acetyl-CoA carboxylase (ACCOAC), EC 6.4.1.2
   Acetyl-CoA + ATP C10H12N5O13P3 + Bicarbonate => ADP C10H12N5O10P2 + H+ + Malonyl CoA C24H33N7O19P3S + Phosphate  (cytosol)
   Genes: accD [KPN_02706] and accC [KPN_03665] and accA [KPN_00198] and accB [KPN_03664]

20. Malonyl-CoA-ACP transacylase (MCOATA), EC 2.3.1.-, 2.3.1.0, 2.3.1.39
   Acyl carrier protein + Malonyl CoA C24H33N7O19P3S <=> CoA + Malonyl-[acyl-carrier protein]  (cytosol)
   Genes: acpP [KPN_01092] and fabD [KPN_01090]

21. Beta-ketoacyl-ACP synthase (KAS14), EC 2.3.1.-, 2.3.1.179, 2.3.1.180
   Acetyl-ACP + H+ + Malonyl-[acyl-carrier protein] => Acyl carrier protein + Acetoacetyl-ACP + CO2  (cytosol)
   Genes: fabF [KPN_01093] or fabB [KPN_02713]

22. Acetyl-CoA ACP transacylase (ACOATA), EC 2.3.1.-, 2.3.1.179, 2.3.1.180
   Acyl carrier protein + Acetyl-CoA <=> Acetyl-ACP + CoA  (cytosol)
   Genes: acpP [KPN_01092] and fabH [KPN_01089]

23. Beta-ketoacyl-ACP synthase (2) (KAS15), EC 2.3.1.180
   Acetyl-CoA + H+ + Malonyl-[acyl-carrier protein] => Acetoacetyl-ACP + CO2 + CoA  (cytosol)
   Genes: fabH [KPN_01089]

24. Malonyl-ACP decarboxylase (MACPD), EC 2.3.1, 4.1.1.87
   H+ + Malonyl-[acyl-carrier protein] => Acetyl-ACP + CO2  (cytosol)
   Genes: fabB [KPN_02713] or (KPN_01561 and KPN_01560)

25. 3-hydroxyacyl-CoA dehydrogenase (3-oxohexanoyl-CoA) (HACD2i), EC 1.1.1.211, 1.1.1.35
   (S)-3-Hydroxyhexanoyl-CoA + NAD+ => 3-Oxohexanoyl-CoA + H+ + NADH  (cytosol)
   Genes: yfcX [KPN_02723] or fadB [KPN_04340]

26. Acetyl-CoA C-acyltransferase (butanoyl-CoA) (r) (ACACT2r), EC 2.3.1.16, 2.3.1.9
   3-Oxohexanoyl-CoA + CoA => Acetyl-CoA + Butanoyl-CoA  (cytosol)
   Genes: fadA [KPN_04339] or yfcY [KPN_02724]

27. 3-hydroxyacyl-CoA dehydrogenase (3-oxooctanoyl-CoA) (HACD3i), EC 1.1.1.211, 1.1.1.35
   (S)-3-Hydroxyoctanoyl-CoA + NAD+ => 3-Oxooctanoyl-CoA + H+ + NADH  (cytosol)
   Genes: fadB [KPN_04340] or yfcX [KPN_02723]

28. Acetyl-CoA C-acyltransferase (hexanoyl-CoA) (r) (ACACT3r), EC 2.3.1.9
   3-Oxooctanoyl-CoA + CoA => Acetyl-CoA + Hexanoyl-CoA (n-C6:0CoA)  (cytosol)
   Genes: fadA [KPN_04339] or yfcY [KPN_02724]

29. 3-hydroxyacyl-CoA dehydrogenase (3-oxodecanoyl-CoA) (HACD4i), EC 1.1.1.211, 1.1.1.35
   (S)-3-Hydroxydecanoyl-CoA + NAD+ => 3-Oxodecanoyl-CoA + H+ + NADH  (cytosol)
   Genes: fadB [KPN_04340] or yfcX [KPN_02723]

30. Acetyl-CoA C-acyltransferase (octanoyl-CoA) (r) (ACACT4r), EC 2.3.1.16, 2.3.1.9
   3-Oxodecanoyl-CoA + CoA => Acetyl-CoA + Octanoyl-CoA (n-C8:0CoA)  (cytosol)
   Genes: yfcY [KPN_02724] or fadA [KPN_04339]

31. 3-hydroxyacyl-CoA dehydrogenase (3-oxododecanoyl-CoA) (HACD5i), EC 1.1.1.211, 1.1.1.35
   (S)-3-Hydroxydodecanoyl-CoA + NAD+ => 3-Oxododecanoyl-CoA + H+ + NADH  (cytosol)
   Genes: fadB [KPN_04340] or yfcX [KPN_02723]

32. Acetyl-CoA C-acyltransferase (decanoyl-CoA) (r) (ACACT5r), EC 2.3.1.9
   3-Oxododecanoyl-CoA + CoA => Acetyl-CoA + Decanoyl-CoA (n-C10:0CoA)  (cytosol)
   Genes: fadA [KPN_04339] or yfcY [KPN_02724]

33. 3-hydroxyacyl-CoA dehydrogenase (3-oxotetradecanoyl-CoA) (HACD6i), EC 1.1.1.211, 1.1.1.35
   (S)-3-Hydroxytetradecanoyl-CoA + NAD+ => 3-Oxotetradecanoyl-CoA + H+ + NADH  (cytosol)
   Genes: fadB [KPN_04340] or yfcX [KPN_02723]

34. Acetyl-CoA C-acyltransferase (dodecanoyl-CoA) (r) (ACACT6r), EC 2.3.1.16, 2.3.1.9
   3-Oxotetradecanoyl-CoA + CoA => Acetyl-CoA + Dodecanoyl-CoA (n-C12:0CoA)  (cytosol)
   Genes: yfcY [KPN_02724] or fadA [KPN_04339]

35. 3-hydroxyacyl-CoA dehydrogenase (3-oxohexadecanoyl-CoA) (HACD7i), EC 1.1.1.211, 1.1.1.35
   (S)-3-Hydroxyhexadecanoyl-CoA + NAD+ => 3-Oxohexadecanoyl-CoA + H+ + NADH  (cytosol)
   Genes: yfcX [KPN_02723] or fadB [KPN_04340]

36. Acetyl-CoA C-acyltransferase (tetradecanoyl-CoA) (r) (ACACT7r), EC 2.3.1.155, 2.3.1.16, 2.3.1.9
   3-Oxohexadecanoyl-CoA + CoA => Acetyl-CoA + Tetradecanoyl-CoA (n-C14:0CoA)  (cytosol)
   Genes: yfcY [KPN_02724] or fadA [KPN_04339]

37. 3-hydroxyacyl-CoA dehydrogenase (3-oxooctadecanoyl-CoA) (HACD8i), EC 1.1.1.35
   (S)-3-Hydroxyoctadecanoyl-CoA + NAD+ => 3-Oxooctadecanoyl-CoA + H+ + NADH  (cytosol)
   Genes: fadB [KPN_04340] or yfcX [KPN_02723]

38. Acetyl-CoA acyltransferase (hexadecanoyl-CoA), (r) (ACACT8r)
   3-Oxooctadecanoyl-CoA + CoA => Acetyl-CoA + Palmitoyl-CoA (n-C16:0CoA)  (cytosol)
   Genes: fadA [KPN_04339] or yfcY [KPN_02724]

39. 3-cis-2-trans-enoyl-CoA isomerase (CTECOAI7), EC 5.3.3.8
   Hexadecenoyl-CoA (n-C16:1CoA) => Trans-Hexadec-2-enoyl-CoA  (cytosol)
   Genes: fadB [KPN_04340]

40. 3-cis-2-trans-enoyl-CoA isomerase (CTECOAI8), EC 5.3.3.8
   Octadecenoyl-CoA (n-C18:1CoA) => Trans-Octadec-2-enoyl-CoA  (cytosol)
   Genes: fadB [KPN_04340]

41. 3-cis-2-trans-enoyl-CoA isomerase (CTECOAI6), EC 5.3.3.8
   Tetradecenoyl-CoA (n-C14:1CoA) => Trans-Tetradec-2-enoyl-CoA  (cytosol)
   Genes: fadB [KPN_04340]

Genes: accD, accC, accA, accB, fadE, acpP, fabH, yfcX, fadB, fabF, fabB, yfcY, fadA, KPN_01561, KPN_01560, fabD